SRR9219885.asm1 (Gibbons-Lab/2021_microbiome_course_data): Glycerophospholipid metabolism (part 2 of 2)
Organism: an organism or community that the file does not name
161 reactions and 29 genes.
The model file names no subsystems; reactions are grouped by the subsystem or pathway that their identifiers have in BiGG, VMH, KEGG or MetaCyc, so a group may be only a fragment of its pathway.

83. Lysophospholipase L2 (2-acylglycerophosphoglycerol, n-C16:1) (LPLIPAL2G161)
   2-Acyl-sn-glycero-3-phosphoglycerol (n-C16:1) + H2O => Glycerophosphoglycerol + H+ + Hexadecenoate (n-C16:1)  (cytosol)
   Genes: k141_91_57

84. Phosphatidylglycerol phosphate phosphatase (periplasm, n-C14:0) (PGPP120pp), EC 3.1.3.27
   H2O + Phosphatidylglycerophosphate (didodecanoyl, n-C12:0) => Phosphatidylglycerol (didodecanoyl, n-C12:0) + Phosphate  (periplasm)
   Genes: k141_251_29 or k141_258_24

85. Cardiolipin synthase (periplasmic, n-C12:0) (CLPNS120pp)
   2 Phosphatidylglycerol (didodecanoyl, n-C12:0) <=> Cardiolipin (tetradodecanoyl, n-C12:0) + Glycerol  (periplasm)
   Genes: k141_129_12 or k141_201_92 or k141_254_99

86. Cardiolipin hydrolase (periplasm, n-C12:0) (CLPNH120pp)
   Cardiolipin (tetradodecanoyl, n-C12:0) + H2O => H+ + 1,2-didodecanoyl-sn-glycerol 3-phosphate + Phosphatidylglycerol (didodecanoyl, n-C12:0)  (periplasm)

87. Phospholipase A1 (phosphatidate, n-C12:0) (periplasm) (PLIPA1A120pp), EC 3.1.1.32
   H2O + 1,2-didodecanoyl-sn-glycerol 3-phosphate => 2-dodecanoyl-sn-glycerol 3-phosphate + Dodecanoate (n-C12:0)  (periplasm)
   Genes: k141_91_53

88. Phospholipase A2 (phosphatidate, n-C12:0) (periplasm) (PLIPA2A120pp), EC 3.1.1.4
   H2O + 1,2-didodecanoyl-sn-glycerol 3-phosphate => 1-dodecanoyl-sn-glycerol 3-phosphate + Dodecanoate (n-C12:0) + H+  (periplasm)
   Genes: k141_91_53

89. Lysophospholipase L1 (2-acylglycerophosphotidate, n-C12:0) (periplasm) (LPLIPAL1A120pp), EC 3.1.1.5
   1-dodecanoyl-sn-glycerol 3-phosphate + H2O => Dodecanoate (n-C12:0) + Glycerol 3-phosphate + H+  (periplasm)
   Genes: k141_245_14

90. Phospholipase A1 (phosphatidylglycerol, n-C12:0) (periplasm) (PLIPA1G120pp)
   H2O + Phosphatidylglycerol (didodecanoyl, n-C12:0) => 2-Acyl-sn-glycero-3-phosphoglycerol (n-C12:0) + Dodecanoate (n-C12:0) + H+  (periplasm)
   Genes: k141_91_53

91. Phospholipase A2 (phosphatidylglycerol, n-C12:0) (periplasm) (PLIPA2G120pp)
   H2O + Phosphatidylglycerol (didodecanoyl, n-C12:0) => 1-Acyl-sn-glycero-3-phosphoglycerol (n-C12:0) + Dodecanoate (n-C12:0) + H+  (periplasm)
   Genes: k141_91_53

92. Lysophospholipase L1 (2-acylglycerophosphoglycerol, n-C12:0) (periplasm) (LPLIPAL1G120pp)
   1-Acyl-sn-glycero-3-phosphoglycerol (n-C12:0) + H2O => Dodecanoate (n-C12:0) + Glycerophosphoglycerol + H+  (periplasm)
   Genes: k141_245_14

93. Glycerophosphodiester phosphodiesterase (Glycerophosphoglycerol) (GPDDA4pp), EC 3.1.4.46
   Glycerophosphoglycerol + H2O => Glycerol 3-phosphate + Glycerol + H+  (periplasm)
   Genes: k141_118_53

94. Cardiolipin synthase (periplasmic, n-C14:0) (CLPNS140pp)
   2 Phosphatidylglycerol (ditetradecanoyl, n-C14:0) <=> Cardiolipin (tetratetradecanoyl, n-C14:0) + Glycerol  (periplasm)
   Genes: k141_129_12 or k141_201_92 or k141_254_99

95. Cardiolipin hydrolase (periplasm, n-C14:0) (CLPNH140pp)
   Cardiolipin (tetratetradecanoyl, n-C14:0) + H2O => H+ + 1,2-ditetradecanoyl-sn-glycerol 3-phosphate + Phosphatidylglycerol (ditetradecanoyl, n-C14:0)  (periplasm)

96. Phosphatidate phosphatase (periplasmic, n-C14:0) (PAPA140pp)
   H2O + 1,2-ditetradecanoyl-sn-glycerol 3-phosphate => 1,2-Diacyl-sn-glycerol (ditetradecanoyl, n-C14:0) + Phosphate  (periplasm)
   Genes: k141_258_24

97. Phospholipase A1 (phosphatidylglycerol, n-C14:0) (periplasm) (PLIPA1G140pp)
   H2O + Phosphatidylglycerol (ditetradecanoyl, n-C14:0) => 2-Acyl-sn-glycero-3-phosphoglycerol (n-C14:0) + H+ + Tetradecanoate (n-C14:0)  (periplasm)
   Genes: k141_91_53

98. Cardiolipin synthase (periplasmic, n-C14:1) (CLPNS141pp)
   2 Phosphatidylglycerol (ditetradec-7-enoyl, n-C14:1) <=> Cardiolipin (tetratetradec-7-enoyl, n-C14:1) + Glycerol  (periplasm)
   Genes: k141_129_12 or k141_201_92 or k141_254_99

99. Cardiolipin hydrolase (periplasm, n-C14:1) (CLPNH141pp)
   Cardiolipin (tetratetradec-7-enoyl, n-C14:1) + H2O => H+ + 1,2-ditetradec-7-enoyl-sn-glycerol 3-phosphate + Phosphatidylglycerol (ditetradec-7-enoyl, n-C14:1)  (periplasm)

100. Phospholipase A1 (phosphatidate, n-C14:1) (periplasm) (PLIPA1A141pp), EC 3.1.1.32
   H2O + 1,2-ditetradec-7-enoyl-sn-glycerol 3-phosphate => 2-tetradec-7-enoyl-sn-glycerol 3-phosphate + Tetradecenoate (n-C14:1)  (periplasm)
   Genes: k141_91_53

101. Phospholipase A2 (phosphatidate, n-C14:1) (periplasm) (PLIPA2A141pp), EC 3.1.1.4
   H2O + 1,2-ditetradec-7-enoyl-sn-glycerol 3-phosphate => 1-tetradec-7-enoyl-sn-glycerol 3-phosphate + H+ + Tetradecenoate (n-C14:1)  (periplasm)
   Genes: k141_91_53

102. Lysophospholipase L1 (2-acylglycerophosphotidate, n-C14:1) (periplasm) (LPLIPAL1A141pp), EC 3.1.1.5
   1-tetradec-7-enoyl-sn-glycerol 3-phosphate + H2O => Glycerol 3-phosphate + H+ + Tetradecenoate (n-C14:1)  (periplasm)
   Genes: k141_245_14

103. Phospholipase A1 (phosphatidylglycerol, n-C14:1) (periplasm) (PLIPA1G141pp)
   H2O + Phosphatidylglycerol (ditetradec-7-enoyl, n-C14:1) => 2-Acyl-sn-glycero-3-phosphoglycerol (n-C14:1) + H+ + Tetradecenoate (n-C14:1)  (periplasm)
   Genes: k141_91_53

104. Phospholipase A2 (phosphatidylglycerol, n-C14:1) (periplasm) (PLIPA2G141pp)
   H2O + Phosphatidylglycerol (ditetradec-7-enoyl, n-C14:1) => 1-Acyl-sn-glycero-3-phosphoglycerol (n-C14:1) + H+ + Tetradecenoate (n-C14:1)  (periplasm)
   Genes: k141_91_53

105. Lysophospholipase L1 (2-acylglycerophosphoglycerol, n-C14:1) (periplasm) (LPLIPAL1G141pp)
   1-Acyl-sn-glycero-3-phosphoglycerol (n-C14:1) + H2O => Glycerophosphoglycerol + H+ + Tetradecenoate (n-C14:1)  (periplasm)
   Genes: k141_245_14

106. Cardiolipin synthase (periplasmic, n-C16:0) (CLPNS160pp)
   2 Phosphatidylglycerol (dihexadecanoyl, n-C16:0) <=> Cardiolipin (tetrahexadecanoyl, n-C16:0) + Glycerol  (periplasm)
   Genes: k141_129_12 or k141_201_92 or k141_254_99

107. Cardiolipin hydrolase (periplasm, n-C16:0) (CLPNH160pp)
   Cardiolipin (tetrahexadecanoyl, n-C16:0) + H2O => H+ + 1,2-dihexadecanoyl-sn-glycerol 3-phosphate + Phosphatidylglycerol (dihexadecanoyl, n-C16:0)  (periplasm)

108. Phosphatidate phosphatase (periplasmic, n-C16:0) (PAPA160pp), EC 3.1.3.4
   H2O + 1,2-dihexadecanoyl-sn-glycerol 3-phosphate => 1,2-Diacyl-sn-glycerol (dihexadecanoyl, n-C16:0) + Phosphate  (periplasm)
   Genes: k141_258_24

109. Phospholipase A1 (phosphatidylglycerol, n-C16:0) (periplasm) (PLIPA1G160pp)
   H2O + Phosphatidylglycerol (dihexadecanoyl, n-C16:0) => 2-Acyl-sn-glycero-3-phosphoglycerol (n-C16:0) + H+ + Hexadecanoate (n-C16:0)  (periplasm)
   Genes: k141_91_53

110. Cardiolipin synthase (periplasmic, n-C16:1) (CLPNS161pp)
   2 Phosphatidylglycerol (dihexadec-9-enoyl, n-C16:1) <=> Cardiolipin (tetrahexadec-9-enoyl, n-C16:1) + Glycerol  (periplasm)
   Genes: k141_129_12 or k141_201_92 or k141_254_99

111. Cardiolipin hydrolase (periplasm, n-C16:1) (CLPNH161pp)
   Cardiolipin (tetrahexadec-9-enoyl, n-C16:1) + H2O => H+ + 1,2-dihexadec-9-enoyl-sn-glycerol 3-phosphate + Phosphatidylglycerol (dihexadec-9-enoyl, n-C16:1)  (periplasm)

112. Phospholipase A1 (phosphatidate, n-C16:1) (periplasm) (PLIPA1A161pp)
   H2O + 1,2-dihexadec-9-enoyl-sn-glycerol 3-phosphate => 2-hexadec-9-enoyl-sn-glycerol 3-phosphate + Hexadecenoate (n-C16:1)  (periplasm)
   Genes: k141_91_53

113. Phospholipase A2 (phosphatidate, n-C16:1) (periplasm) (PLIPA2A161pp)
   H2O + 1,2-dihexadec-9-enoyl-sn-glycerol 3-phosphate => 1-hexadec-9-enoyl-sn-glycerol 3-phosphate + H+ + Hexadecenoate (n-C16:1)  (periplasm)
   Genes: k141_91_53

114. Lysophospholipase L1 (2-acylglycerophosphotidate, n-C16:1) (periplasm) (LPLIPAL1A161pp)
   1-hexadec-9-enoyl-sn-glycerol 3-phosphate + H2O => Glycerol 3-phosphate + H+ + Hexadecenoate (n-C16:1)  (periplasm)
   Genes: k141_245_14

115. Phospholipase A1 (phosphatidylglycerol, n-C16:1) (periplasm) (PLIPA1G161pp)
   H2O + Phosphatidylglycerol (dihexadec-9-enoyl, n-C16:1) => 2-Acyl-sn-glycero-3-phosphoglycerol (n-C16:1) + H+ + Hexadecenoate (n-C16:1)  (periplasm)
   Genes: k141_91_53

116. Phospholipase A2 (phosphatidylglycerol, n-C16:1) (periplasm) (PLIPA2G161pp)
   H2O + Phosphatidylglycerol (dihexadec-9-enoyl, n-C16:1) => 1-Acyl-sn-glycero-3-phosphoglycerol (n-C16:1) + H+ + Hexadecenoate (n-C16:1)  (periplasm)
   Genes: k141_91_53

117. Lysophospholipase L1 (2-acylglycerophosphoglycerol, n-C16:1) (periplasm) (LPLIPAL1G161pp)
   1-Acyl-sn-glycero-3-phosphoglycerol (n-C16:1) + H2O => Glycerophosphoglycerol + H+ + Hexadecenoate (n-C16:1)  (periplasm)
   Genes: k141_245_14

118. Cardiolipin synthase (periplasmic, n-C18:0) (CLPNS180pp)
   2 Phosphatidylglycerol (dioctadecanoyl, n-C18:0) <=> Cardiolipin (tetraoctadecanoyl, n-C18:0) + Glycerol  (periplasm)
   Genes: k141_129_12 or k141_201_92 or k141_254_99

119. Cardiolipin hydrolase (periplasm, n-C18:0) (CLPNH180pp)
   Cardiolipin (tetraoctadecanoyl, n-C18:0) + H2O => H+ + 1,2-dioctadecanoyl-sn-glycerol 3-phosphate + Phosphatidylglycerol (dioctadecanoyl, n-C18:0)  (periplasm)

120. Phosphatidate phosphatase (periplasmic, n-C18:0) (PAPA180pp)
   H2O + 1,2-dioctadecanoyl-sn-glycerol 3-phosphate => 1,2-Diacyl-sn-glycerol (dioctadecanoyl, n-C18:0) + Phosphate  (periplasm)
   Genes: k141_258_24

121. Phospholipase A1 (phosphatidylglycerol, n-C18:0) (periplasm) (PLIPA1G180pp)
   H2O + Phosphatidylglycerol (dioctadecanoyl, n-C18:0) => 2-Acyl-sn-glycero-3-phosphoglycerol (n-C18:0) + H+ + Octadecanoate (n-C18:0)  (periplasm)
   Genes: k141_91_53

122. Cardiolipin synthase (periplasmic, n-C18:1) (CLPNS181pp)
   2 Phosphatidylglycerol (dioctadec-11-enoyl, n-C18:1) <=> Cardiolipin (tetraoctadec-11-enoyl, n-C18:1) + Glycerol  (periplasm)
   Genes: k141_129_12 or k141_201_92 or k141_254_99

123. Cardiolipin hydrolase (periplasm, n-C18:1) (CLPNH181pp)
   Cardiolipin (tetraoctadec-11-enoyl, n-C18:1) + H2O => H+ + 1,2-dioctadec-11-enoyl-sn-glycerol 3-phosphate + Phosphatidylglycerol (dioctadec-11-enoyl, n-C18:1)  (periplasm)

124. Phosphatidate phosphatase (periplasmic, n-C18:1) (PAPA181pp)
   H2O + 1,2-dioctadec-11-enoyl-sn-glycerol 3-phosphate => 1,2-Diacyl-sn-glycerol (dioctadec-11-enoyl, n-C18:1) + Phosphate  (periplasm)
   Genes: k141_258_24

125. Phospholipase A1 (phosphatidylglycerol, n-C18:1) (periplasm) (PLIPA1G181pp)
   H2O + Phosphatidylglycerol (dioctadec-11-enoyl, n-C18:1) => 2-Acyl-sn-glycero-3-phosphoglycerol (n-C18:1) + H+ + Octadecenoate (n-C18:1)  (periplasm)
   Genes: k141_91_53

126. Phosphatidylglycerol phosphate phosphatase (periplasm, n-C14:0) (PGPP140pp)
   H2O + Phosphatidylglycerophosphate (ditetradecanoyl, n-C14:0) => Phosphatidylglycerol (ditetradecanoyl, n-C14:0) + Phosphate  (periplasm)
   Genes: k141_251_29 or k141_258_24

127. Phosphatidylglycerol phosphate phosphatase (periplasm, n-C14:1) (PGPP141pp)
   H2O + Phosphatidylglycerophosphate (ditetradec-7-enoyl, n-C14:1) => Phosphatidylglycerol (ditetradec-7-enoyl, n-C14:1) + Phosphate  (periplasm)
   Genes: k141_251_29 or k141_258_24

128. Phosphatidylglycerol phosphate phosphatase (periplasm, n-C16:0) (PGPP160pp), EC 3.1.3.27
   H2O + Phosphatidylglycerophosphate (dihexadecanoyl, n-C16:0) => Phosphatidylglycerol (dihexadecanoyl, n-C16:0) + Phosphate  (periplasm)
   Genes: k141_251_29 or k141_258_24

129. Phosphatidylglycerol phosphate phosphatase (periplasm, n-C16:1) (PGPP161pp), EC 3.1.3.27
   H2O + Phosphatidylglycerophosphate (dihexadec-9-enoyl, n-C16:1) => Phosphatidylglycerol (dihexadec-9-enoyl, n-C16:1) + Phosphate  (periplasm)
   Genes: k141_251_29 or k141_258_24

130. Phosphatidylglycerol phosphate phosphatase (periplasm, n-C18:0) (PGPP180pp), EC 3.1.3.27
   H2O + Phosphatidylglycerophosphate (dioctadecanoyl, n-C18:0) => Phosphatidylglycerol (dioctadecanoyl, n-C18:0) + Phosphate  (periplasm)
   Genes: k141_251_29 or k141_258_24

131. Phosphatidylglycerol phosphate phosphatase (periplasm, n-C18:1) (PGPP181pp), EC 3.1.3.27
   H2O + Phosphatidylglycerophosphate (dioctadec-11-enoyl, n-C18:1) => Phosphatidylglycerol (dioctadec-11-enoyl, n-C18:1) + Phosphate  (periplasm)
   Genes: k141_251_29 or k141_258_24

132. Phospholipase A1 (phosphatidylethanolamine, n-C12:0) (periplasm) (PLIPA1E120pp)
   H2O + Phosphatidylethanolamine (didodecanoyl, n-C12:0) => 2-Acyl-sn-glycero-3-phosphoethanolamine (n-C12:0) + Dodecanoate (n-C12:0) + H+  (periplasm)
   Genes: k141_91_53

133. Phospholipase A1 (phosphatidylethanolamine, n-C14:0) (periplasm) (PLIPA1E140pp)
   H2O + Phosphatidylethanolamine (ditetradecanoyl, n-C14:0) => 2-Acyl-sn-glycero-3-phosphoethanolamine (n-C14:0) + H+ + Tetradecanoate (n-C14:0)  (periplasm)
   Genes: k141_91_53

134. Phospholipase A1 (phosphatidylethanolamine, n-C14:1) (periplasm) (PLIPA1E141pp)
   H2O + Phosphatidylethanolamine (ditetradec-7-enoyl, n-C14:1) => 2-Acyl-sn-glycero-3-phosphoethanolamine (n-C14:1) + H+ + Tetradecenoate (n-C14:1)  (periplasm)
   Genes: k141_91_53

135. Phospholipase A1 (phosphatidylethanolamine, n-C16:0) (periplasm) (PLIPA1E160pp), EC 3.1.1.32
   H2O + Phosphatidylethanolamine (dihexadecanoyl, n-C16:0) => 2-Acyl-sn-glycero-3-phosphoethanolamine (n-C16:0) + H+ + Hexadecanoate (n-C16:0)  (periplasm)
   Genes: k141_91_53

136. Phospholipase A1 (phosphatidylethanolamine, n-C16:1) (periplasm) (PLIPA1E161pp)
   H2O + Phosphatidylethanolamine (dihexadec-9enoyl, n-C16:1) => 2-Acyl-sn-glycero-3-phosphoethanolamine (n-C16:1) + H+ + Hexadecenoate (n-C16:1)  (periplasm)
   Genes: k141_91_53

137. Phospholipase A1 (phosphatidylethanolamine, n-C18:0) (periplasm) (PLIPA1E180pp), EC 3.1.1.32
   H2O + Phosphatidylethanolamine (dioctadecanoyl, n-C18:0) => 2-Acyl-sn-glycero-3-phosphoethanolamine (n-C18:0) + H+ + Octadecanoate (n-C18:0)  (periplasm)
   Genes: k141_91_53

138. Phospholipase A1 (phosphatidylethanolamine, n-C18:1) (periplasm) (PLIPA1E181pp)
   H2O + Phosphatidylethanolamine (dioctadec-11-enoyl, n-C18:1) => 2-Acyl-sn-glycero-3-phosphoethanolamine (n-C18:1) + H+ + Octadecenoate (n-C18:1)  (periplasm)
   Genes: k141_91_53

139. Phospholipase A2 (phosphatidylethanolamine, n-C12:0) (periplasm) (PLIPA2E120pp)
   H2O + Phosphatidylethanolamine (didodecanoyl, n-C12:0) => 1-Acyl-sn-glycero-3-phosphoethanolamine (n-C12:0) + Dodecanoate (n-C12:0) + H+  (periplasm)
   Genes: k141_91_53

140. Lysophospholipase L1 (2-acylglycerophosphoethanolamine, n-C12:0) (periplasm) (LPLIPAL1E120pp)
   1-Acyl-sn-glycero-3-phosphoethanolamine (n-C12:0) + H2O => Dodecanoate (n-C12:0) + Sn-Glycero-3-phosphoethanolamine + H+  (periplasm)
   Genes: k141_245_14

141. Glycerophosphodiester phosphodiesterase (Glycerophosphoethanolamine) (GPDDA2pp), EC 3.1.4.2, 3.1.4.46
   Sn-Glycero-3-phosphoethanolamine + H2O => Ethanolamine + Glycerol 3-phosphate + H+  (periplasm)
   Genes: k141_118_53

142. Phospholipase A2 (phosphatidylethanolamine, n-C14:1) (periplasm) (PLIPA2E141pp)
   H2O + Phosphatidylethanolamine (ditetradec-7-enoyl, n-C14:1) => 1-Acyl-sn-glycero-3-phosphoethanolamine (n-C14:1) + H+ + Tetradecenoate (n-C14:1)  (periplasm)
   Genes: k141_91_53

143. Lysophospholipase L1 (2-acylglycerophosphoethanolamine, n-C14:1) (periplasm) (LPLIPAL1E141pp)
   1-Acyl-sn-glycero-3-phosphoethanolamine (n-C14:1) + H2O => Sn-Glycero-3-phosphoethanolamine + H+ + Tetradecenoate (n-C14:1)  (periplasm)
   Genes: k141_245_14

144. Phospholipase A2 (phosphatidylethanolamine, n-C16:1) (periplasm) (PLIPA2E161pp)
   H2O + Phosphatidylethanolamine (dihexadec-9enoyl, n-C16:1) => 1-Acyl-sn-glycero-3-phosphoethanolamine (n-C16:1) + H+ + Hexadecenoate (n-C16:1)  (periplasm)
   Genes: k141_91_53

145. Lysophospholipase L1 (2-acylglycerophosphoethanolamine, n-C16:1) (periplasm) (LPLIPAL1E161pp)
   1-Acyl-sn-glycero-3-phosphoethanolamine (n-C16:1) + H2O => Sn-Glycero-3-phosphoethanolamine + H+ + Hexadecenoate (n-C16:1)  (periplasm)
   Genes: k141_245_14

146. CDP-Diacylglycerol pyrophostatase (n-C14:0) (CDAPPA140), EC 3.6.1.26
   CDP-1,2-ditetradecanoylglycerol + H2O => CMP + 2 H+ + 1,2-ditetradecanoyl-sn-glycerol 3-phosphate  (cytosol)
   Genes: k141_2_20

147. CDP-diacylglycerol synthetase (n-C14:0) (DASYN140), EC 2.7.7.41
   CTP + H+ + 1,2-ditetradecanoyl-sn-glycerol 3-phosphate => CDP-1,2-ditetradecanoylglycerol + Diphosphate  (cytosol)
   Genes: k141_162_3 or k141_34_41

148. Phosphatidate phosphatase (n-C14:0) (PAPA140)
   H2O + 1,2-ditetradecanoyl-sn-glycerol 3-phosphate => 1,2-Diacyl-sn-glycerol (ditetradecanoyl, n-C14:0) + Phosphate  (cytosol)
   Genes: k141_258_24

149. Diacylglycerol kinase (n-C14:0) (DAGK140)
   1,2-Diacyl-sn-glycerol (ditetradecanoyl, n-C14:0) + ATP => ADP + H+ + 1,2-ditetradecanoyl-sn-glycerol 3-phosphate  (cytosol)
   Genes: k141_257_18

150. CDP-Diacylglycerol pyrophostatase (n-C16:0) (CDAPPA160), EC 3.6.1.26
   CDP-1,2-dihexadecanoylglycerol + H2O => CMP + 2 H+ + 1,2-dihexadecanoyl-sn-glycerol 3-phosphate  (cytosol)
   Genes: k141_2_20

151. CDP-diacylglycerol synthetase (n-C16:0) (DASYN160), EC 2.7.7.41
   CTP + H+ + 1,2-dihexadecanoyl-sn-glycerol 3-phosphate => CDP-1,2-dihexadecanoylglycerol + Diphosphate  (cytosol)
   Genes: k141_162_3 or k141_34_41

152. Phosphatidate phosphatase (n-C16:0) (PAPA160), EC 3.1.3.4
   H2O + 1,2-dihexadecanoyl-sn-glycerol 3-phosphate => 1,2-Diacyl-sn-glycerol (dihexadecanoyl, n-C16:0) + Phosphate  (cytosol)
   Genes: k141_258_24

153. Diacylglycerol kinase (n-C16:0) (DAGK160), EC 2.7.1.107
   1,2-Diacyl-sn-glycerol (dihexadecanoyl, n-C16:0) + ATP => ADP + H+ + 1,2-dihexadecanoyl-sn-glycerol 3-phosphate  (cytosol)
   Genes: k141_211_5 or k141_257_18

154. CDP-Diacylglycerol pyrophostatase (n-C18:0) (CDAPPA180), EC 3.6.1.26
   CDP-1,2-dioctadecanoylglycerol + H2O => CMP + 2 H+ + 1,2-dioctadecanoyl-sn-glycerol 3-phosphate  (cytosol)
   Genes: k141_2_20

155. CDP-diacylglycerol synthetase (n-C18:0) (DASYN180), EC 2.7.7.41
   CTP + H+ + 1,2-dioctadecanoyl-sn-glycerol 3-phosphate => CDP-1,2-dioctadecanoylglycerol + Diphosphate  (cytosol)
   Genes: k141_162_3 or k141_34_41

156. Phosphatidate phosphatase (n-C18:0) (PAPA180)
   H2O + 1,2-dioctadecanoyl-sn-glycerol 3-phosphate => 1,2-Diacyl-sn-glycerol (dioctadecanoyl, n-C18:0) + Phosphate  (cytosol)
   Genes: k141_258_24

157. Diacylglycerol kinase (n-C18:0) (DAGK180)
   1,2-Diacyl-sn-glycerol (dioctadecanoyl, n-C18:0) + ATP => ADP + H+ + 1,2-dioctadecanoyl-sn-glycerol 3-phosphate  (cytosol)
   Genes: k141_257_18

158. CDP-Diacylglycerol pyrophostatase (n-C18:1) (CDAPPA181), EC 3.6.1.26
   CDP-1,2-dioctadec-11-enoylglycerol + H2O => CMP + 2 H+ + 1,2-dioctadec-11-enoyl-sn-glycerol 3-phosphate  (cytosol)
   Genes: k141_2_20

159. CDP-diacylglycerol synthetase (n-C18:1) (DASYN181), EC 2.7.7.41
   CTP + H+ + 1,2-dioctadec-11-enoyl-sn-glycerol 3-phosphate => CDP-1,2-dioctadec-11-enoylglycerol + Diphosphate  (cytosol)
   Genes: k141_162_3 or k141_34_41

160. Phosphatidate phosphatase (n-C18:1) (PAPA181)
   H2O + 1,2-dioctadec-11-enoyl-sn-glycerol 3-phosphate => 1,2-Diacyl-sn-glycerol (dioctadec-11-enoyl, n-C18:1) + Phosphate  (cytosol)
   Genes: k141_258_24

161. Diacylglycerol kinase (n-C18:1) (DAGK181)
   1,2-Diacyl-sn-glycerol (dioctadec-11-enoyl, n-C18:1) + ATP => ADP + H+ + 1,2-dioctadec-11-enoyl-sn-glycerol 3-phosphate  (cytosol)
   Genes: k141_257_18